Vitamin B6 metabolism in Flavonifractor plautii
Subsystem of 292800.0 (lanl/friendlyNets), a genome-scale metabolic model of Flavonifractor plautii. It holds 5 reactions and 5 genes.
The model file names no subsystems; reactions are grouped by the subsystem or pathway that their identifiers have in BiGG, VMH, KEGG or MetaCyc, so a group may be only a fragment of its pathway.

reaction | equation | compartment | EC | gene rule | PMID
rxn01396_c0: ATP:pyridoxine 5'-phosphotransferase | Pyridoxol + ATP => Pyridoxine phosphate + ADP + H+ | cytosol | 2.7.1.-, 2.7.1.35 | UQT50279.1 or UQT50280.1 | -
rxn01807_c0: ATP:pyridoxal 5'-phosphotransferase | PM + ATP => Pyridoxamine phosphate + ADP + H+ | cytosol | 2.7.1.35 | UQT50279.1 or UQT50280.1 | -
rxn03445_c0: O-Phospho-4-hydroxy-L-threonine:2-oxoglutarate aminotransferase | 4-(Phosphonooxy)-threonine + 2-Oxoglutarate <=> 2-Oxo-3-hydroxy-4-phosphobutanoate + L-Glutamate | cytosol | 2.6.1.52 | UQT48795.1 | -
rxn00123_c0: pyridoxal-5'-phosphate phosphohydrolase | Pyridoxal phosphate + H2O => Pyridoxal + Phosphate | cytosol | 3.1.3.74 | UQT47996.1 or UQT48237.1 | -
rxn00124_c0: ATP:pyridoxal 5'-phosphotransferase | ATP + Pyridoxal => ADP + Pyridoxal phosphate + H+ | cytosol | 2.7.1.35 | UQT50279.1 or UQT50280.1 | -